One subsystem of Clostridium_perfringens_ATCC_13124_SEED_model (Waschina/gapseqEval), a genome-scale metabolic model of Clostridium perfringens ATCC 13124: 58 reactions and 40 genes.
The model file names no subsystems; reactions are grouped by the subsystem or pathway that their identifiers have in BiGG, VMH, KEGG or MetaCyc, so a group may be only a fragment of its pathway.

1. ATP phosphohydrolase (protein-secreting), EC 3.6.1.15, 3.6.1.3, 3.6.1.5
   H2O + ATP => ADP + Phosphate + H+  (cytosol_0)
   Genes: fig|195103.10.peg.2490

2. guanosine 3 5 bisdiphosphate 3 diphosphohydrolase, EC 3.1.7.2
   H2O + Guanosine 3',5'-bis(diphosphate) => PPi + GDP  (cytosol_0)
   Genes: fig|195103.10.peg.2133

3. ATP:AMP phosphotransferase, EC 2.7.4.3
   ATP + AMP + H+ <=> 2 ADP  (cytosol_0)
   Genes: fig|195103.10.peg.2588

4. 2 Deoxyguanosine 5 triphosphate oxydized thioredoxin 2 oxidoreductase, EC 1.17.4.2
   GTP + trdrd => H2O + dGTP + trdox  (cytosol_0)
   Genes: fig|195103.10.peg.892 or fig|195103.10.peg.2711

5. ATP dGDP phosphotransferase, EC 2.7.4.6
   ATP + dGDP <=> ADP + dGTP  (cytosol_0)
   Genes: fig|195103.10.peg.2167

6. 5 phosphoribosylamine diphosphate phospho alpha D ribosyltransferase glutamate amidating, EC 2.4.2.14
   H2O + L-Glutamine + PRPP => PPi + L-Glutamate + H+ + 5-Phosphoribosylamine  (cytosol_0)
   Genes: fig|195103.10.peg.649

7. 5-Phospho-D-ribosylamine:glycine ligase (ADP-forming), EC 6.3.4.13
   ATP + Glycine + 5-Phosphoribosylamine => ADP + Phosphate + H+ + GAR  (cytosol_0)
   Genes: fig|195103.10.peg.653

8. 10 Formyltetrahydrofolate 5 phosphoribosylglycinamide formyltransferase, EC 2.1.2.2
   10-Formyltetrahydrofolate + GAR <=> H+ + Tetrahydrofolate + N-Formyl-GAR  (cytosol_0)
   Genes: fig|195103.10.peg.651 or fig|195103.10.peg.651

9. 10 Formyltetrahydrofolate 5 phosphoribosyl 5 amino 4 imidazolecarboxamide formyltransferase, EC 2.1.2.3
   10-Formyltetrahydrofolate + AICAR <=> Tetrahydrofolate + FAICAR  (cytosol_0)
   Genes: fig|195103.10.peg.652 and fig|195103.10.peg.652

10. IMP 1,2-hydrolase (decyclizing), EC 2.1.2.3, 3.5.4.10
   H2O + IMP <=> FAICAR  (cytosol_0)
   Genes: fig|195103.10.peg.652 and fig|195103.10.peg.652

11. 5 Phosphoribosylformylglycinamide L glutamine amido ligase ADP forming, EC 6.3.5.3
   H2O + ATP + L-Glutamine + N-Formyl-GAR => ADP + Phosphate + L-Glutamate + H+ + 5'-Phosphoribosylformylglycinamidine  (cytosol_0)
   Genes: fig|195103.10.peg.646 and unknown gene and fig|195103.10.peg.646

12. 2 Formamido N1 5 phosphoribosylacetamidine cyclo ligase ADP forming, EC 6.3.3.1
   ATP + 5'-Phosphoribosylformylglycinamidine <=> ADP + Phosphate + H+ + AIR  (cytosol_0)
   Genes: fig|195103.10.peg.650 or fig|195103.10.peg.650

13. ATP GDP phosphotransferase, EC 2.7.4.6
   ATP + GDP <=> ADP + GTP  (cytosol_0)
   Genes: fig|195103.10.peg.2167

14. Adenosine 5'-monophosphate phosphohydrolase, EC 3.1.3.5
   H2O + AMP => Phosphate + Adenosine  (cytosol_0)
   Genes: fig|195103.10.peg.2146 or fig|195103.10.peg.2147

15. Adenosine phosphate alpha D ribosyltransferase, EC 2.4.2.1
   Phosphate + Adenosine <=> Adenine + Ribose 1-phosphate  (cytosol_0)
   Genes: fig|195103.10.peg.365 or fig|195103.10.peg.1596 or fig|195103.10.peg.2699

16. Adenine aminohydrolase, EC 3.5.4.2
   H2O + H+ + Adenine => NH3 + HYXN  (cytosol_0)
   Genes: fig|195103.10.peg.1427

17. IMP diphosphate phospho D ribosyltransferase, EC 2.4.2.8
   PRPP + HYXN => PPi + H+ + IMP  (cytosol_0)
   Genes: fig|195103.10.peg.2675 or fig|195103.10.peg.2156

18. IMP:L-aspartate ligase (GDP-forming), EC 6.3.4.4
   GTP + L-Aspartate + IMP => Phosphate + GDP + 2 H+ + Adenylosuccinate  (cytosol_0)
   Genes: fig|195103.10.peg.2828

19. N6 1 2 dicarboxyethylAMP AMP lyase fumarate forming, EC 4.3.2.2
   Adenylosuccinate <=> AMP + Fumarate  (cytosol_0)
   Genes: fig|195103.10.peg.1866 or fig|195103.10.peg.1866

20. 1 5 Phosphoribosyl 5 amino 4 N succinocarboxamide imidazole AMP lyase, EC 4.3.2.2
   SAICAR <=> H+ + Fumarate + AICAR  (cytosol_0)
   Genes: fig|195103.10.peg.1866 or fig|195103.10.peg.1866

21. Inosine 5'-monophosphate phosphohydrolase, EC 3.1.3.5, 3.1.3.99
   H2O + IMP => Phosphate + Inosine  (cytosol_0)
   Genes: fig|195103.10.peg.2147 or fig|195103.10.peg.2146

22. inosine phosphate alpha D ribosyltransferase, EC 2.4.2.1, 2.4.2.15
   Phosphate + Inosine <=> HYXN + Ribose 1-phosphate  (cytosol_0)
   Genes: fig|195103.10.peg.2699 or fig|195103.10.peg.1596 or fig|195103.10.peg.365

23. Deoxyinosine:orthophosphate ribosyltransferase, EC 2.4.2.1, 2.4.2.4
   Phosphate + Deoxyinosine <=> HYXN + deoxyribose-1-phosphate  (cytosol_0)
   Genes: fig|195103.10.peg.365 or fig|195103.10.peg.2699 or fig|195103.10.peg.1596

24. Deoxyadenosine:orthophosphate ribosyltransferase, EC 2.4.2.1
   Phosphate + Deoxyadenosine <=> Adenine + deoxyribose-1-phosphate  (cytosol_0)
   Genes: fig|195103.10.peg.1596 or fig|195103.10.peg.2699 or fig|195103.10.peg.365

25. AMP diphosphate phospho D ribosyltransferase, EC 2.4.2.7, 2.4.2.8
   PRPP + Adenine => PPi + AMP + H+  (cytosol_0)
   Genes: fig|195103.10.peg.2134

26. Deoxyguanosine:orthophosphate ribosyltransferase, EC 2.4.2.1, 2.4.2.4
   Phosphate + Deoxyguanosine <=> Guanine + deoxyribose-1-phosphate  (cytosol_0)
   Genes: fig|195103.10.peg.2699 or fig|195103.10.peg.1596 or fig|195103.10.peg.365

27. guanosine phosphate alpha D ribosyltransferase, EC 2.4.2.1, 2.4.2.15
   Phosphate + Guanosine <=> Guanine + Ribose 1-phosphate  (cytosol_0)
   Genes: fig|195103.10.peg.2699 or fig|195103.10.peg.1596 or fig|195103.10.peg.365

28. GMP diphosphate 5 phospho alpha D ribosyltransferase, EC 2.4.2.22, 2.4.2.7, 2.4.2.8
   PRPP + Guanine => PPi + H+ + GMP  (cytosol_0)
   Genes: fig|195103.10.peg.2675 or fig|195103.10.peg.2156

29. Guanosine 5'-monophosphate phosphohydrolase, EC 3.1.3.5
   H2O + GMP => Phosphate + Guanosine  (cytosol_0)
   Genes: fig|195103.10.peg.2146 or fig|195103.10.peg.2147

30. ATP GMP phosphotransferase, EC 2.7.4.8
   ATP + H+ + GMP <=> ADP + GDP  (cytosol_0)
   Genes: fig|195103.10.peg.1946 or fig|195103.10.peg.1946

31. Guanine aminohydrolase, EC 3.5.4.3
   H2O + H+ + Guanine => NH3 + XAN  (cytosol_0)
   Genes: fig|195103.10.peg.2710

32. XMP:pyrophosphate phosphoribosyltransferase, EC 2.4.2.22, 2.4.2.8
   PRPP + XAN => PPi + H+ + XMP  (cytosol_0)
   Genes: (fig|195103.10.peg.2675 or fig|195103.10.peg.2156) or (fig|195103.10.peg.299 or fig|195103.10.peg.1448)

33. Xanthosine 5'-phosphate phosphohydrolase, EC 3.1.3.5
   H2O + XMP => Phosphate + Xanthosine  (cytosol_0)
   Genes: fig|195103.10.peg.2147 or fig|195103.10.peg.2146

34. Xanthosine:orthophosphate ribosyltransferase, EC 2.4.2.-, 2.4.2.1
   Phosphate + Xanthosine <=> XAN + Ribose 1-phosphate  (cytosol_0)
   Genes: fig|195103.10.peg.365 or fig|195103.10.peg.2699 or fig|195103.10.peg.1596

35. urate 3 ribonucleoside phosphate D ribosyltransferase, EC 2.4.2.16
   Phosphate + Urate-3-ribonucleoside <=> Urate + Ribose 1-phosphate  (cytosol_0)
   Genes: fig|195103.10.peg.2007

36. IMP:NAD+ oxidoreductase, EC 1.1.1.205
   H2O + NAD + IMP <=> NADH + H+ + XMP  (cytosol_0)
   Genes: fig|195103.10.peg.2461

37. ATP:adenosine 5'-phosphotransferase, EC 2.7.1.20, 2.7.1.74
   ATP + Adenosine <=> ADP + AMP + H+  (cytosol_0)
   Genes: fig|195103.10.peg.2188

38. Adenosine aminohydrolase, EC 3.5.4.4
   H2O + H+ + Adenosine => NH3 + Inosine  (cytosol_0)
   Genes: fig|195103.10.peg.2710

39. 1 5 Phosphoribosyl 5 amino 4 carboxyimidazole L aspartate ligase ADP forming, EC 6.3.2.6
   ATP + L-Aspartate + 5'-Phosphoribosyl-4-carboxy-5-aminoimidazole => ADP + Phosphate + H+ + SAICAR  (cytosol_0)
   Genes: fig|195103.10.peg.648 or fig|195103.10.peg.650

40. ATP IDP phosphotransferase, EC 2.7.4.6
   ATP + IDP <=> ADP + ITP  (cytosol_0)
   Genes: fig|195103.10.peg.2167

41. ADPribose ribophosphohydrolase, EC 3.6.1.-, 3.6.1.13, 3.6.1.21
   H2O + ADPribose => AMP + 2 H+ + ribose-5-phosphate  (cytosol_0)
   Genes: fig|195103.10.peg.2010

42. 2 Deoxyadenosine 5 diphosphate oxidized thioredoxin 2 oxidoreductase, EC 1.17.4.1
   ADP + trdrd => H2O + dADP + trdox  (cytosol_0)
   Genes: fig|195103.10.peg.2564 or fig|195103.10.peg.2565

43. ATP dAMP phosphotransferase, EC 2.7.4.11, 2.7.4.3
   ATP + H+ + dAMP <=> ADP + dADP  (cytosol_0)
   Genes: fig|195103.10.peg.2588

44. ATP dADP phosphotransferase, EC 2.7.4.6
   ATP + dADP <=> ADP + dATP  (cytosol_0)
   Genes: fig|195103.10.peg.2167

45. ATP GTP 3 diphosphotransferase, EC 2.7.6.5
   ATP + GTP <=> AMP + 2 H+ + Guanosine 5'-triphosphate,3'-diphosphate  (cytosol_0)
   Genes: fig|195103.10.peg.2133 or (fig|195103.10.peg.613 or fig|195103.10.peg.1804)

46. 2',3'-Cyclic AMP 3'-nucleotidohydrolase, EC 3.1.4.16
   H2O + 2',3'-Cyclic AMP => H+ + 3'-AMP  (cytosol_0)
   Genes: fig|195103.10.peg.2146 or fig|195103.10.peg.2356 or fig|195103.10.peg.2147

47. 2',3'-Cyclic GMP 3'-nucleotidohydrolase, EC 3.1.4.16
   H2O + 2',3'-Cyclic GMP => H+ + Gp  (cytosol_0)
   Genes: fig|195103.10.peg.2146 or fig|195103.10.peg.2356 or fig|195103.10.peg.2147

48. 2 Deoxyguanosine 5 diphosphate oxidized thioredoxin 2 oxidoreductase, EC 1.17.4.1
   GDP + trdrd => H2O + dGDP + trdox  (cytosol_0)
   Genes: fig|195103.10.peg.2564 or fig|195103.10.peg.2565

49. ATP:(d)GMP phosphotransferase, EC 2.7.4.12, 2.7.4.8
   ATP + H+ + dGMP <=> ADP + dGDP  (cytosol_0)
   Genes: fig|195103.10.peg.1946 or fig|195103.10.peg.1946

50. ATP:carbamate phosphotransferase, EC 2.7.2.2
   ATP + CO2 + NH3 <=> ADP + 2 H+ + Carbamoylphosphate  (cytosol_0)
   Genes: fig|195103.10.peg.151

51. 5-Hydroxyisourate amidohydrolase, EC 3.5.2.17
   H2O + 5-Hydroxyisourate => H+ + 5-Hydroxy-2-oxo-4-ureido-2,5-dihydro-1H-imidazole-5-carboxylate  (cytosol_0)
   Genes: fig|195103.10.peg.1340

52. rxn04457
   5-Hydroxy-2-oxo-4-ureido-2,5-dihydro-1H-imidazole-5-carboxylate => CO2 + (R)-Allantoin  (cytosol_0)
   Genes: unknown gene

53. 2 Deoxyadenosine 5 triphosphate oxydized thioredoxin 2 oxidoreductase, EC 1.17.4.2
   ATP + trdrd => H2O + dATP + trdox  (cytosol_0)
   Genes: fig|195103.10.peg.892 or fig|195103.10.peg.2711

54. 2'-Deoxyguanosine 5'-monophosphate phosphohydrolase, EC 3.1.3.5
   H2O + dGMP => Phosphate + Deoxyguanosine  (cytosol_0)
   Genes: fig|195103.10.peg.2146 or fig|195103.10.peg.2147

55. ATP:deoxyguanosine 5'-phosphotransferase, EC 2.7.1.113
   ATP + Deoxyguanosine <=> ADP + H+ + dGMP  (cytosol_0)
   Genes: (fig|195103.10.peg.58 and fig|195103.10.peg.58) or fig|195103.10.peg.58

56. ATP:deoxyadenosine 5'-phosphotransferase, EC 2.7.1.76
   ATP + Deoxyadenosine <=> ADP + H+ + dAMP  (cytosol_0)
   Genes: fig|195103.10.peg.58 and fig|195103.10.peg.58

57. 2'-Deoxyadenosine 5'-monophosphate phosphohydrolase, EC 3.1.3.5
   H2O + dAMP => Phosphate + Deoxyadenosine  (cytosol_0)
   Genes: fig|195103.10.peg.2146 or fig|195103.10.peg.2147

58. Deoxyadenosine aminohydrolase, EC 3.5.4.4
   H2O + H+ + Deoxyadenosine => NH3 + Deoxyinosine  (cytosol_0)
   Genes: fig|195103.10.peg.2710

Subsystem: Purine metabolism